One subsystem of AGORA2 Enterococcus faecalis T19, a genome-scale metabolic model of Enterococcus faecalis T19, version 2.01: 4 reactions and 4 genes.

reaction | equation | compartment | EC | gene rule | PMID
Alanyl Aminopeptidase (Cys-Gly) | L-cysteinylglycine + Water → L-cysteine + Glycine | cytosol | 3.4.11.1, 3.4.11.2, 3.4.11.23, 3.4.13.-, 3.4.13.18 | WO7_RS13755 or WO7_RS08320 | -
Gamma-Glutamylcysteine Synthetase | ATP + L-cysteine + L-glutamate → ADP + gamma-L-Glutamyl-L-cysteine + proton + hydrogenphosphate | cytosol | 6.3.2.2 | WO7_RS17885 | -
Glutathione Synthetase | ATP + gamma-L-Glutamyl-L-cysteine + Glycine → ADP + Reduced glutathione + proton + hydrogenphosphate | cytosol | 6.3.2.3 | WO7_RS17885 | -
glutathione disulfide reductase | 2 Reduced glutathione + Nicotinamide adenine dinucleotide phosphate ⇌ Oxidized glutathione + proton + Nicotinamide adenine dinucleotide phosphate - reduced | cytosol | 1.8.1.7 | WO7_RS18620 | -

Genes: WO7_RS13755, WO7_RS08320, WO7_RS17885, WO7_RS18620

Subsystem: Glutathione metabolism